D-Glutamine and D-glutamate metabolism in Bacillus smithii
Subsystem of KBase model GCF_001050115.1, a genome-scale metabolic model of Bacillus smithii. It holds 3 reactions and 3 genes.
The model file names no subsystems; reactions are grouped by the subsystem or pathway that their identifiers have in BiGG, VMH, KEGG or MetaCyc, so a group may be only a fragment of its pathway.

1. UDP-N-acetylmuramate:L-alanine ligase (ADP-forming), EC 6.3.2.8
   ATP + L-Alanine + UDP-MurNAc -> ADP + Phosphate + H+ + UDP-N-acetylmuramoyl-L-alanine  (cytosol)
   Genes: murC [BSM4216_RS11960]

2. UDP-N-acetylmuramoyl-L-alanine:D-glutamate ligase(ADP-forming), EC 6.3.2.9
   ATP + D-Glutamate + UDP-N-acetylmuramoyl-L-alanine -> ADP + Phosphate + H+ + UDP-N-acetylmuramoyl-L-alanyl-D-glutamate  (cytosol)
   Genes: murD [BSM4216_RS06100]

3. glutamate racemase, EC 5.1.1.3
   L-Glutamate <-> D-Glutamate  (cytosol)
   Genes: racE [BSM4216_RS11430]